Cholesterol metabolism in Homo sapiens
Subsystem of blankName (saracardoso/Metabolic_Models), a genome-scale metabolic model of Homo sapiens. It holds 57 reactions and 31 genes.

1. MAR01437, EC 2.3.3.10
   acetoacetyl-CoA + acetyl-CoA + H2O -> CoA + H+ + HMG-CoA  (cytosol)
   Genes: HMGCS1
   Evidence: PMID 7913309, 11087424, 11108725, 1358203, 7893153

2. MAR01451, EC 4.1.1.33
   (R)-5-diphosphomevalonate + ATP -> ADP + CO2 + isopentenyl-pPP + Pi  (cytosol)
   Genes: MVD
   Evidence: PMID 8626466, 11108725, 12121718, 12520181, 12736493, 12913254, 14972328, 15467276, 17180682, 8626466, 9375384

3. MAR01457, EC 2.5.1.1, 2.5.1.10, 2.5.1.29
   dimethylallyl-PP + isopentenyl-pPP -> geranyl-PP + PPi  (cytosol)
   Genes: GGPS1 or FDPS
   Evidence: PMID 10026212, 9741684, 16684881, 11108725, 12121718, 17180682, 7295734, 8119922, 8188698

4. MAR01460, EC 2.5.1.1, 2.5.1.10, 2.5.1.29
   geranyl-PP + isopentenyl-pPP -> farnesyl-PP + PPi  (cytosol)
   Genes: GGPS1 or FDPS
   Evidence: PMID 10026212, 9741684, 16684881, 11108725, 12121718, 17180682, 7295734, 8119922, 8188698

5. MAR01531, EC 1.14.13.15
   H+ + NADH + O2 + provitamin D3 -> 27alpha-hydroxy-7-dehydrocholesterol + H2O + NAD+  (cytosol)
   Genes: CYP27A1
   Evidence: PMID 11254748, 12581873

6. MAR01570, EC 1.3.1.72
   H+ + NADPH + zymosterol -> cholestenol + NADP+  (cytosol)
   Genes: DHCR24
   Evidence: PMID 12162789, 9291139, 9638657

7. MAR01577, EC 4.1.3.4
   HMG-CoA -> acetoacetate + acetyl-CoA  (mitochondria)
   Genes: HMGCL or HMGCLL1
   Evidence: PMID 8440722, 164460, 8440722

8. MAR01576, EC 6.2.1.16
   acetoacetate + ATP + CoA -> acetoacetyl-CoA + AMP + PPi  (mitochondria)
   Genes: AACS
   Evidence: PMID 4073493

9. MAR03105, EC 2.3.1.9
   acetoacetyl-CoA + CoA <-> 2 acetyl-CoA  (peroxisome)
   Genes: ACAT2
   Evidence: PMID 10064897, 10806397, 1121274, 11330060, 15733928, 1679347, 16927236, 17236799, 1735445, 1979337, 3194209, 6131897, 6378901, 7911016, 8241273

10. MAR04630, EC 1.1.1.34
   2 H+ + HMG-CoA + 2 NADPH -> (R)-mevalonate + CoA + 2 NADP+  (peroxisome)
   Genes: HMGCR
   Evidence: PMID 10698924, 11108725, 12454262, 3745272, 3883347

11. Mevalonate Kinase (ATP), EC 2.7.1.36
   (R)-mevalonate + ATP -> ADP + H+ + (R)-5-phosphomevalonate  (peroxisome)
   Genes: MVK
   Evidence: PMID 11111079

12. Phosphomevalonate Kinase, EC 2.7.4.2
   ATP + (R)-5-phosphomevalonate -> ADP + (R)-5-diphosphomevalonate  (peroxisome)
   Genes: PMVK
   Evidence: PMID 11111079

13. Diphosphomevalonate Decarboxylase, EC 4.1.1.33
   ATP + (R)-5-diphosphomevalonate -> ADP + CO2 + isopentenyl-pPP + Pi  (peroxisome)
   Genes: MVD
   Evidence: PMID 8188698

14. Dimethylallyltranstransferase, EC 2.5.1.1
   isopentenyl-pPP + dimethylallyl-PP -> PPi + geranyl-PP  (peroxisome)
   Genes: FDPS
   Evidence: PMID 8188698

15. Geranyltranstransferase, EC 2.5.1.10
   isopentenyl-pPP + geranyl-PP -> PPi + farnesyl-PP  (peroxisome)
   Genes: FDPS
   Evidence: PMID 8188698

16. Isopentenyl-Diphosphate D-Isomerase, EC 5.3.3.2
   isopentenyl-pPP <-> dimethylallyl-PP  (peroxisome)
   Genes: IDI1 or IDI2
   Evidence: PMID 11111079

17. Hydroxymethylglutaryl Coenzyme A Lyase, EC 4.1.3.4
   HMG-CoA -> acetyl-CoA + acetoacetate  (peroxisome)
   Genes: HMGCL
   Evidence: PMID 11111079

18. Cytochrome P450 Lanosterol 14-Alpha-Demethylase (NADP), EC 1.14.14.1
   2 H+ + lanosterol + 3 NADPH + 3 O2 -> 4,4-dimethyl-5alpha-cholesta-8,14,24-trien-3beta-ol + formate + 4 H2O + 3 NADP+  (cytosol)
   Genes: CYP4F8
   Evidence: PMID 10405341 Closed in the default model.

19. Cholesterol Monooxygenase
   cholesterol + H+ + NADPH + O2 -> H2O + NADP+ + 20-hydroxycholesterol  (mitochondria)
   Evidence: PMID 1525048 Closed in the default model.

20. Squalene Synthase, EC 2.5.1.21
   H+ + NADPH + 2 farnesyl-PP -> NADP+ + 2 PPi + squalene  (endoplasmic reticulum)
   Genes: FDFT1
   Evidence: PMID 1318747

21. Squalene Epoxidase, Endoplasmic Reticular (NADP), EC 1.14.99.7
   H+ + NADPH + O2 + squalene -> H2O + NADP+ + squalene 2,3-oxide  (endoplasmic reticulum)
   Genes: SQLE
   Evidence: PMID 1964954

22. Lanosterol Synthase, EC 5.4.99.7
   squalene 2,3-oxide -> lanosterol  (endoplasmic reticulum)
   Genes: LSS
   Evidence: PMID 17925399, 17925400, 18830876, 18830877

23. Lanosterol, NADPH:Oxygen Oxidoreductase (14-Methyl Cleaving), EC 1.14.13.70
   2 H+ + 3 NADPH + 3 O2 + lanosterol -> formate + 4 H2O + 3 NADP+ + 4,4-dimethyl-5alpha-cholesta-8,14,24-trien-3beta-ol  (endoplasmic reticulum)
   Genes: CYP51A1
   Evidence: PMID 11969204, 7946524

24. C-14 Sterol Reductase, EC 1.3.1.70
   H+ + NADPH + 4,4-dimethyl-5alpha-cholesta-8,14,24-trien-3beta-ol -> NADP+ + 14-demethyllanosterol  (endoplasmic reticulum)
   Genes: TM7SF2
   Evidence: PMID 16784888

25. C-4 Sterol Methyl Oxidase (4, 4-Dimethylzymosterol), EC 4.2.1.17
   3 H+ + 3 NADPH + 3 O2 + 14-demethyllanosterol -> 4 H2O + 3 NADP+ + 4alpha-carboxy-4beta-methyl-5alpha-cholesta-8,24-dien-3beta-ol  (endoplasmic reticulum)
   Genes: MSMO1

26. C-3 Sterol Dehydrogenase (4-Methylzymosterol)
   NADP+ + 4alpha-carboxy-4beta-methyl-5alpha-cholesta-8,24-dien-3beta-ol -> CO2 + H+ + NADPH + 3-keto-4-methylzymosterol  (endoplasmic reticulum)
   Genes: NSDHL
   Evidence: PMID 10710235, 14506130

27. C-4 Methyl Sterol Oxidase
   NADP+ + O2 + 3-keto-4-methylzymosterol -> CO2 + H+ + NADPH + Zymosterol Intermediate 2  (endoplasmic reticulum)
   Genes: NSDHL

28. C-3 Sterol Keto Reductase (Zymosterol), EC 4.2.1.17
   H+ + NADPH + Zymosterol Intermediate 2 -> NADP+ + zymosterol  (endoplasmic reticulum)
   Genes: HSD17B4
   Evidence: PMID 12829805

29. 3-Beta-Hydroxysteroid-Delta (8), Delta (7)-Isomerase, EC 5.3.3.5
   zymosterol -> 5alpha-cholesta-7,24-dien-3beta-ol  (endoplasmic reticulum)
   Genes: EBP
   Evidence: PMID 10391219

30. Lathosterol Oxidase, EC 1.3.3.2
   H+ + NADPH + O2 + 5alpha-cholesta-7,24-dien-3beta-ol -> 2 H2O + NADP+ + 7-dehydrodesmosterol  (endoplasmic reticulum)
   Genes: SC5D
   Evidence: PMID 10344195

31. 7-Dehydrocholesterol Reductase, EC 1.3.1.21
   H+ + NADPH + 7-dehydrodesmosterol -> NADP+ + desmosterol  (endoplasmic reticulum)
   Genes: DHCR7
   Evidence: PMID 9465114

32. 24-Dehydrocholesterol Reductase [Precursor], EC 2.3.1.42
   FADH2 + desmosterol -> cholesterol + FAD  (endoplasmic reticulum)
   Genes: DHCR24
   Evidence: PMID 17984220, 19520779, 19520780

33. Desmosterol Reductase
   H+ + NADPH + desmosterol -> cholesterol + NADP+  (endoplasmic reticulum)
   Genes: DHCR24
   Evidence: PMID 17015489, 18216769, 6833883, 11229876

34. Lanosterol D24-Reductase, EC 1.3.1.72
   NADP+ + lathosterol <-> H+ + NADPH + 5alpha-cholesta-7,24-dien-3beta-ol  (endoplasmic reticulum)
   Genes: DHCR24
   Evidence: PMID 7946524

35. Delta24-Sterol Reductase, EC 1.3.1.72
   H+ + NADPH + zymosterol <-> NADP+ + cholestenol  (endoplasmic reticulum)
   Genes: DHCR24
   Evidence: PMID 12162789, 9291139, 9638657

36. 3-Beta-Hydroxysteroid-Delta (8), Delta (7)-Isomerase, EC 5.3.3.5
   cholestenol -> lathosterol  (endoplasmic reticulum)
   Genes: EBP
   Evidence: PMID 10391219

37. Lathosterol Oxidase, EC 1.3.3.2
   H+ + NADPH + O2 + lathosterol -> 2 H2O + NADP+ + provitamin D3  (endoplasmic reticulum)
   Genes: SC5D or CYP7A1
   Evidence: PMID 10344195

38. 7-Dehydrocholesterol Reductase, EC 1.3.1.21
   H+ + NADPH + provitamin D3 -> cholesterol + NADP+  (endoplasmic reticulum)
   Genes: DHCR7
   Evidence: PMID 15670717

39. 5Alpha-Cholest-7-En-3Beta-Ol Delta7-Delta8-Isomerase, EC 5.3.3.5
   lathosterol <-> cholestenol  (endoplasmic reticulum)
   Genes: EBP
   Evidence: PMID 12133002, 4475632, 5810070

40. C-4 Methyl Sterol Oxidase
   NAD+ + O2 + 3-keto-4-methylzymosterol -> CO2 + H+ + NADH + Zymosterol Intermediate 2  (endoplasmic reticulum)
   Genes: MSMO1 or NSDHL

41. Hydroxysteroid (17-Beta) Dehydrogenase 7, EC 1.1.1.270
   3 H+ + NADP+ + 3-keto-4-methylzymosterol <-> NADPH + 4alpha-methylzymosterol  (endoplasmic reticulum)
   Genes: HSD17B7
   Evidence: PMID 10544267, 12732193, 12829805

42. Biosynthesis of Steroids Enzyme Catalyzed
   2 H2O + 4alpha-methylzymosterol -> CO2 + 6 H+ + zymosterol  (endoplasmic reticulum)
   Evidence: PMID 11108725

43. C-3 Sterol Dehydrogenase (4-Methylzymosterol)
   NAD+ + 4alpha-carboxy-4beta-methyl-5alpha-cholesta-8,24-dien-3beta-ol -> CO2 + H+ + NADH + 3-keto-4-methylzymosterol  (endoplasmic reticulum)
   Genes: NSDHL
   Evidence: PMID 12829805

44. 4, 4-Dimethyl-5A-Cholesta-8, 24-Dien-3B-Ol:NADP+ D14-Oxidoreductase, EC 1.3.1.70
   NADP+ + 14-demethyllanosterol <-> H+ + NADPH + 4,4-dimethyl-5alpha-cholesta-8,14,24-trien-3beta-ol  (endoplasmic reticulum)
   Genes: TM7SF2
   Evidence: PMID 11969204, 7946524

45. Methylsterol Monooxygenase, EC 1.14.13.72
   H+ + NADPH + 2 O2 + 14-demethyllanosterol -> 2 H2O + NADP+ + 4alpha-carboxy-4beta-methyl-5alpha-cholesta-8,24-dien-3beta-ol  (endoplasmic reticulum)
   Evidence: PMID 14653780, 6299366, 7430141

46. Presqualene Diphosphate:Farnesyl-Diphosphate Farnesyltransferase, EC 2.5.1.21
   H+ + NADPH + presqualene-PP <-> NADP+ + PPi + squalene  (endoplasmic reticulum)
   Genes: FDFT1
   Evidence: PMID 10449533, 1527001, 7864626, 8509416

47. Farnesyl-Diphosphate:Farnesyl-Diphosphate Farnesyltransferase, EC 2.5.1.21
   2 farnesyl-PP <-> PPi + presqualene-PP  (endoplasmic reticulum)
   Genes: FDFT1
   Evidence: PMID 11108725, 1527001, 17180682, 7864626, 8509416

48. RE3180C
   3 24,25-dihydrolanosterol + CO2 <-> 2 H2O + 3 4,4-Dimethylcholesta-8(9),14-Dien-3Beta-Ol + 4 One Carbon Unit  (cytosol)
   Evidence: PMID 11111101

49. Delta14-Sterol Reductase, EC 1.3.1.70
   H+ + NADPH + 4,4-Dimethylcholesta-8(9),14-Dien-3Beta-Ol <-> 4,4-dimethyl-5alpha-cholesta-8-en-3-beta-ol + NADP+  (cytosol)
   Genes: TM7SF2
   Evidence: PMID 11111101

50. RE3181C
   CO2 + 3 lanosterol -> 3 4,4-dimethyl-5alpha-cholesta-8,14,24-trien-3beta-ol + 2 H2O + 4 One Carbon Unit  (cytosol)
   Evidence: PMID 11111101

51. Hydrolysis of 1-Gamma-Linolenoyl-Cholesterol, Cholesterol-Ester (18:3, Delta 6, 9, 12), EC 3.1.1.13
   H2O + 1-Gamma-Linolenoyl-Cholesterol, Cholesterol-Ester (18:3, Delta 6, 9, 12) -> cholesterol + gamma-linolenate + H+  (lysosome)
   Genes: LIPA or CEL
   Evidence: PMID 377822 Closed in the default model.

52. Hydrolysis of 1-Linoleoyl-Cholesterol, Cholesterol-Ester (18:2, Delta 9, 12), EC 3.1.1.13
   H2O + 1-Linoleoyl-Cholesterol, Cholesterol-Ester (18:2, Delta 9, 12) -> cholesterol + H+ + linoleate  (lysosome)
   Genes: LIPA or CEL
   Evidence: PMID 377822 Closed in the default model.

53. Hydrolysis of 1-Vaccenoyl-Cholesterol, Cholesterol-Ester (18:1, Delta 11), EC 3.1.1.13
   H2O + 1-Vaccenoyl-Cholesterol, Cholesterol-Ester (18:1, Delta 11) -> cholesterol + cis-vaccenic acid + H+  (lysosome)
   Genes: LIPA or CEL
   Evidence: PMID 377822 Closed in the default model.

54. Hydrolysis of 1-Timnodnoyl-Cholesterol, Cholesterol-Ester (20:5, Delta 5, 8, 11, 14, 17), EC 3.1.1.13
   H2O + 1-Timnodnoyl-Cholesterol, Cholesterol-Ester (20:5, Delta 5,8,11,14,17) -> cholesterol + EPA + H+  (lysosome)
   Genes: LIPA or CEL
   Evidence: PMID 377822 Closed in the default model.

55. Hydrolysis of Cholesteryl Arachidonate, Cholesterol-Ester (20:4, Delta 5, 8, 11, 14), EC 3.1.1.13
   H2O + Cholesteryl Arachidonate, Cholesterol-Ester (20:4, Delta 5,8,11,14) -> arachidonate + cholesterol + H+  (lysosome)
   Genes: LIPA or CEL
   Evidence: PMID 377822 Closed in the default model.

56. Hydrolysis of Cholesteryl Docosahexanoate, Cholesterol-Ester (22:6, Delta 4, 7, 10, 13, 16, 19), EC 3.1.1.13
   H2O + Cholesteryl Docosahexanoate, Cholesterol-Ester (22:6, Delta 4,7,10,13,16,19) -> cholesterol + DHA + H+  (lysosome)
   Genes: LIPA or CEL
   Evidence: PMID 377822 Closed in the default model.

57. Formation of Mevalonate-Lactone
   (R)-mevalonate + H+ -> H2O + Mevalonate-Lactone  (cytosol)
   Evidence: PMID 11522061 Closed in the default model.